Nucleotide salvage pathway in Listeria monocytogenes ATCC 19115
Subsystem of Listeria_monocytogenes_4b_F2365 (opencobra/cobratoolbox), a genome-scale metabolic model of Listeria monocytogenes ATCC 19115. It holds 4 reactions and 4 genes.

reaction | equation | compartment | EC | gene rule | PMID
ADPT: adenine phosphoribosyltransferase | Adenine + 5-Phospho-alpha-D-ribose 1-diphosphate => AMP + Diphosphate | cytosol | 2.4.2.7, 2.4.2.8 | 265669.14.peg.1535 | -
GUAPRT: guanine phosphoribosyltransferase | 5-Phospho-alpha-D-ribose 1-diphosphate + Guanine => Diphosphate + GMP | cytosol | 2.4.2.22, 2.4.2.7, 2.4.2.8 | 265669.14.peg.231 | -
HXPRT: hypoxanthine phosphoribosyltransferase (Hypoxanthine) | Hypoxanthine + 5-Phospho-alpha-D-ribose 1-diphosphate => Diphosphate + IMP | cytosol | 2.4.2.8 | 265669.14.peg.231 | -
UPPRT: uracil phosphoribosyltransferase | 5-Phospho-alpha-D-ribose 1-diphosphate + uracil => Diphosphate + UMP | cytosol | 2.4.2.9 | (265669.14.peg.1854 or 265669.14.peg.2501) and 265669.14.peg.1854 | -

Genes: 265669.14.peg.1535, 265669.14.peg.231, 265669.14.peg.1854, 265669.14.peg.2501